Draft network from paer: genome-scale metabolic model of Ralstonia pseudosolanacearum GMI1000

The model has 901 reactions, 911 metabolites and 628 genes. Metabolites by compartment: cytosol 806, extra_organism 105.
The model file names no subsystems; reactions are grouped by the subsystem or pathway that their identifiers have in BiGG, VMH, KEGG or MetaCyc, so a group may be only a fragment of its pathway.

Subsystems (reactions, genes):
- Reactions with no subsystem: 711, 509
- Exchange and demand reactions: 105, 0
- Transport: 85, 127

Biomass reaction Biomass imo-recon anaerobic: 50000 5-Methyltetrahydrofolate [cytosol] + 27600 Peptidoglycan subunit of Escherichia coli [cytosol] + 1000 Protein (ECO) [cytosol] + 3 Succinyl-CoA [cytosol] + 126000 CTP [cytosol] + 43 phosphatidylserine (PAO1) [cytosol] + 104 cardiolipin PAO1 [cytosol] + 203000 GTP [cytosol] + 10 FAD [cytosol] + 386 phosphatidylglycerol (PAO1) [cytosol] + 154000 Glycogen [cytosol] + 6 CoA [cytosol] + 35000 Putrescine [cytosol] + 1596 phosphatidylethanolamine PAO1 [cytosol] + 130 NADP+ [cytosol] + 24700 dTTP [cytosol] + 25400 dCTP [cytosol] + 450 H+ [cytosol] + 400 NADPH [cytosol] + 50 NADH [cytosol] + 3000 UDPglucose [cytosol] + 136000 UTP [cytosol] + 2150 NAD+ [cytosol] + 171000 ATP [cytosol] + 50 Acetyl-CoA [cytosol] + 8669 Pseudomonas aeruginosa LPS - common antigen [extra_organism] + 1000 AMP [cytosol] + 24700 dATP [cytosol] + 35000 Spermidine [cytosol] + 25400 dGTP [cytosol] => 1000000 Biomass [cytosol] + 2000 Orthophosphate [cytosol] + 730200 Pyrophosphate [cytosol]

Biomass reaction Biomass imo-recon: 130 NADP+ [cytosol] + 400 NADPH [cytosol] + 171000 ATP [cytosol] + 1596 phosphatidylethanolamine PAO1 [cytosol] + 50 NADH [cytosol] + 2150 NAD+ [cytosol] + 35000 Spermidine [cytosol] + 25400 dGTP [cytosol] + 25400 dCTP [cytosol] + 24700 dTTP [cytosol] + 50 Acetyl-CoA [cytosol] + 3000 UDPglucose [cytosol] + 136000 UTP [cytosol] + 450 H+ [cytosol] + Heme [cytosol] + 1000 AMP [cytosol] + 10 FAD [cytosol] + 6 CoA [cytosol] + 24700 dATP [cytosol] + 35000 Putrescine [cytosol] + 27600 Peptidoglycan subunit of Escherichia coli [cytosol] + 386 phosphatidylglycerol (PAO1) [cytosol] + 43 phosphatidylserine (PAO1) [cytosol] + 50000 5-Methyltetrahydrofolate [cytosol] + 126000 CTP [cytosol] + 8669 Pseudomonas aeruginosa LPS - common antigen [extra_organism] + 154000 Glycogen [cytosol] + 1000 Protein (ECO) [cytosol] + 203000 GTP [cytosol] + 104 cardiolipin PAO1 [cytosol] + 3 Succinyl-CoA [cytosol] => 1000000 Biomass [cytosol] + 730200 Pyrophosphate [cytosol] + 2000 Orthophosphate [cytosol]